One subsystem of AGORA2 Enterococcus faecalis Com 2, a genome-scale metabolic model of Enterococcus faecalis Com 2, version 2.01: 16 reactions and 12 genes.

1. Cytosine Deaminase, EC 3.5.4.1
   cytosine + H2O + H+ => Ammonium + uracil  (cytosol)
   Genes: UE5_RS05445 or UE5_RS05500 or UE5_RS09250 or UE5_RS09245
   Rhea 20608; KEGG R00974; MetaNetX MNXR96927

2. Pyrimidine-Nucleoside Phosphorylase (Uracil), EC 2.4.2.2, 2.4.2.3
   phosphate + Uridine <=> alpha-D-Ribose 1-phosphate + uracil  (cytosol)
   Genes: UE5_RS04580
   Rhea 24391; KEGG R01876; MetaNetX MNXR103377

3. pyrimidine nucleoside phosphorylase cytosine, EC 2.4.2.2
   cytosine + alpha-D-Ribose 1-phosphate <=> Cytidine + phosphate  (cytosol)
   Genes: UE5_RS04580
   MetaNetX MNXR4547

4. Cytidine Deaminase, EC 3.5.4.5
   Cytidine + H2O + H+ => Ammonium + Uridine  (cytosol)
   Genes: UE5_RS04590
   Rhea 16072; KEGG R01878; MetaNetX MNXR97039

5. DCMP Deaminase, EC 3.5.4.12
   dCMP + H2O + H+ <=> dUMP + Ammonium  (cytosol)
   Genes: UE5_RS14405
   Rhea 22927; KEGG R01663; MetaNetX MNXR97185

6. 5-Nucleotidase (dUMP), EC 3.1.3.5, 3.1.3.89
   dUMP + H2O => Deoxyuridine + phosphate  (cytosol)
   Genes: UE5_RS03955
   Rhea 29358; KEGG R02102; MetaNetX MNXR102028

7. NAD dependent dihydoorotic acid dehydrogenase
   (S)-dihydroorotate + NAD+ => H+ + NADH + Orotate  (cytosol)
   Genes: 1158633.3.1656_11.peg or 1158633.3.1657_10.peg

8. Dihydropyrimidinase (5, 6-Dihydrouracil), EC 3.5.2.2
   5,6-dihydrouracil + H2O => N-carbamoyl-beta-alaninate + H+  (cytosol)
   Genes: UE5_RS14860
   Rhea 16124; KEGG R02269; MetaNetX MNXR97432

9. Dihydropyrimidinase (Dihydrothymine), EC 3.5.2.2
   5,6-dihydrothymine + H2O => 3-Ureidoisobutyrate + H+  (cytosol)
   Genes: UE5_RS14860
   MetaNetX MNXR97433

10. DUTP Diphosphatase, EC 3.6.1.-, 3.6.1.23, 3.6.1.9
   dUTP + H2O => dUMP + H+ + Diphosphate  (cytosol)
   Genes: UE5_RS03865
   Rhea 10251; KEGG R02100; MetaNetX MNXR97822

11. 5-Methylcytosine aminohydrolase, EC 3.5.4.1
   5-Methylcytosine + H2O + H+ => Ammonium + Thymine  (cytosol)
   Genes: UE5_RS09250 or UE5_RS09245 or UE5_RS05445 or UE5_RS05500
   MetaNetX MNXR83288

12. 5-Nucleotidase (UMP), EC 3.1.3.5
   H2O + UMP => phosphate + Uridine  (cytosol)
   Genes: UE5_RS03955
   Rhea 29362; KEGG R00963; MetaNetX MNXR102032

13. 5-Nucleotidase (dCMP), EC 3.1.3.5, 3.1.3.89
   dCMP + H2O => Deoxycytidine + phosphate  (cytosol)
   Genes: UE5_RS03955
   Rhea 29366; KEGG R01664; MetaNetX MNXR102033

14. Deoxycytidine Deaminase, EC 3.5.4.5
   Deoxycytidine + H2O + H+ => Deoxyuridine + Ammonium  (cytosol)
   Genes: UE5_RS04590
   Rhea 13436; KEGG R02485; MetaNetX MNXR97207

15. 5-Nucleotidase (CMP), EC 3.1.3.5, 3.1.3.91
   CMP + H2O => Cytidine + phosphate  (cytosol)
   Genes: UE5_RS03955
   Rhea 29370; KEGG R00511; MetaNetX MNXR102034

16. 5-Nucleotidase (dTMP), EC 3.1.3.35, 3.1.3.5, 3.1.3.89
   dTMP + H2O => phosphate + Thymidine  (cytosol)
   Genes: UE5_RS03955
   Rhea 11083; KEGG R01569; MetaNetX MNXR102035

Genes: UE5_RS05445, UE5_RS05500, UE5_RS09250, UE5_RS09245, UE5_RS04590, UE5_RS14405, 1158633.3.1656_11.peg, 1158633.3.1657_10.peg, UE5_RS14860, UE5_RS03865, UE5_RS03955, UE5_RS04580

Subsystem: Pyrimidine catabolism